# Aminoacyl-tRNA biosynthesis - Shewanella sp. H8
KEGG pathway sheh00970
Organism: Shewanella sp. H8 (Prokaryotes > Bacteria > other Gammaproteobacteria > Shewanella)
Genes are placed on KEGG's reference pathway by orthology. The organism may not use every step.
Class: Genetic Information Processing > Translation

## Reactions
L-Tyrosine => L-Tyrosyl-tRNA(Tyr). ATP + L-Tyrosine + tRNA(Tyr) <=> AMP + Diphosphate + L-Tyrosyl-tRNA(Tyr) (R02918, EC 6.1.1.1). Catalysed by tyrosyl-tRNA synthetase: tyrS (ABIS04_04645).
L-Alanine => L-Alanyl-tRNA. ATP + L-Alanine + tRNA(Ala) <=> AMP + Diphosphate + L-Alanyl-tRNA (R03038, EC 6.1.1.7). Catalysed by alanyl-tRNA synthetase: alaS (ABIS04_13900).
L-Arginine => L-Arginyl-tRNA(Arg). ATP + L-Arginine + tRNA(Arg) <=> AMP + Diphosphate + L-Arginyl-tRNA(Arg) (R03646, EC 6.1.1.19). Catalysed by arginyl-tRNA synthetase: argS (ABIS04_18070).
L-Asparagine => L-Asparaginyl-tRNA(Asn). ATP + L-Asparagine + tRNA(Asn) <=> AMP + Diphosphate + L-Asparaginyl-tRNA(Asn) (R03648, EC 6.1.1.22). Catalysed by asparaginyl-tRNA synthetase: asnS (ABIS04_08710).
L-Cysteine => L-Cysteinyl-tRNA(Cys). ATP + L-Cysteine + tRNA(Cys) <=> AMP + Diphosphate + L-Cysteinyl-tRNA(Cys) (R03650, EC 6.1.1.16). Catalysed by cysteinyl-tRNA synthetase: cysS (ABIS04_06525).
L-Glutamine => Glutaminyl-tRNA. ATP + L-Glutamine + tRNA(Gln) <=> AMP + Diphosphate + Glutaminyl-tRNA (R03652, EC 6.1.1.18). Catalysed by glutaminyl-tRNA synthetase: glnS (ABIS04_06500).
Glycine => Glycyl-tRNA(Gly). ATP + Glycine + tRNA(Gly) <=> AMP + Diphosphate + Glycyl-tRNA(Gly) (R03654, EC 6.1.1.14). Catalysed by glycyl-tRNA synthetase alpha chain: glyQ (ABIS04_00035); glycyl-tRNA synthetase beta chain: glyS (ABIS04_00030).
L-Histidine => L-Histidyl-tRNA(His). ATP + L-Histidine + tRNA(His) <=> AMP + Diphosphate + L-Histidyl-tRNA(His) (R03655, EC 6.1.1.21). Catalysed by histidyl-tRNA synthetase: hisS (ABIS04_13615).
L-Isoleucine => L-Isoleucyl-tRNA(Ile). ATP + L-Isoleucine + tRNA(Ile) <=> AMP + Diphosphate + L-Isoleucyl-tRNA(Ile) (R03656, EC 6.1.1.5). Catalysed by isoleucyl-tRNA synthetase: ileS (ABIS04_05045).
L-Leucine => L-Leucyl-tRNA. ATP + L-Leucine + tRNA(Leu) <=> AMP + Diphosphate + L-Leucyl-tRNA (R03657, EC 6.1.1.4). Catalysed by leucyl-tRNA synthetase: leuS (ABIS04_03780).
L-Lysine => L-Lysyl-tRNA. ATP + L-Lysine + tRNA(Lys) <=> AMP + Diphosphate + L-Lysyl-tRNA (R03658, EC 6.1.1.6). Catalysed by lysyl-tRNA synthetase, class II: lysS (ABIS04_02845).
L-Methionine => L-Methionyl-tRNA. ATP + L-Methionine + tRNA(Met) <=> AMP + Diphosphate + L-Methionyl-tRNA (R03659, EC 6.1.1.10). Catalysed by methionyl-tRNA synthetase: metG (ABIS04_10710).
L-Methionyl-tRNA + 10-Formyltetrahydrofolate <=> Tetrahydrofolate + N-Formylmethionyl-tRNA (R03940, EC 2.1.2.9). Catalysed by methionyl-tRNA formyltransferase: fmt (ABIS04_00115).
L-Phenylalanine => L-Phenylalanyl-tRNA(Phe). ATP + L-Phenylalanine + tRNA(Phe) <=> AMP + Diphosphate + L-Phenylalanyl-tRNA(Phe) (R03660, EC 6.1.1.20). Catalysed by phenylalanyl-tRNA synthetase alpha chain: pheS (ABIS04_08025); phenylalanyl-tRNA synthetase beta chain: pheT (ABIS04_08030).
L-Proline => L-Prolyl-tRNA(Pro). ATP + L-Proline + tRNA(Pro) <=> AMP + Diphosphate + L-Prolyl-tRNA(Pro) (R03661, EC 6.1.1.15). Catalysed by prolyl-tRNA synthetase: ABIS04_05690.
L-Serine => L-Seryl-tRNA(Ser). ATP + L-Serine + tRNA(Ser) <=> AMP + Diphosphate + L-Seryl-tRNA(Ser) (R03662, EC 6.1.1.11). Catalysed by seryl-tRNA synthetase: serS (ABIS04_08475).
L-Threonine => L-Threonyl-tRNA(Thr). ATP + L-Threonine + tRNA(Thr) <=> AMP + Diphosphate + L-Threonyl-tRNA(Thr) (R03663, EC 6.1.1.3). Catalysed by threonyl-tRNA synthetase: thrS (ABIS04_09430).
L-Tryptophan => L-Tryptophanyl-tRNA(Trp). ATP + L-Tryptophan + tRNA(Trp) <=> AMP + Diphosphate + L-Tryptophanyl-tRNA(Trp) (R03664, EC 6.1.1.2). Catalysed by tryptophanyl-tRNA synthetase: trpS (ABIS04_01735).
L-Valine => L-Valyl-tRNA(Val). ATP + L-Valine + tRNA(Val) <=> AMP + Diphosphate + L-Valyl-tRNA(Val) (R03665, EC 6.1.1.9). Catalysed by valyl-tRNA synthetase: ABIS04_14590.
L-Aspartate => L-Aspartyl-tRNA(Asp). tRNA(Asp) + L-Aspartate + ATP <=> L-Aspartyl-tRNA(Asp) + Diphosphate + AMP (R05577, EC 6.1.1.12). Catalysed by aspartyl-tRNA synthetase: aspS (ABIS04_10430).
L-Glutamate => L-Glutamyl-tRNA(Glu). tRNA(Glu) + L-Glutamate + ATP <=> L-Glutamyl-tRNA(Glu) + Diphosphate + AMP (R05578, EC 6.1.1.17). Catalysed by glutamyl-tRNA synthetase: gltX (ABIS04_05910).
L-Serine => L-Seryl-tRNA(Sec). ATP + L-Serine + tRNA(Sec) <=> AMP + Diphosphate + L-Seryl-tRNA(Sec) (R08218, EC 6.1.1.11). Catalysed by seryl-tRNA synthetase: serS.

## Other genes on the map
ABIS04_00660: tRNA-Ala [K14218]
ABIS04_05870: tRNA-Ala [K14218]
ABIS04_05905: tRNA-Ala [K14218]
ABIS04_07545: tRNA-Ala [K14218]
ABIS04_18210: tRNA-Ala [K14218]
ABIS04_01970: tRNA-Arg [K14219]
ABIS04_06540: tRNA-Arg [K14219]
ABIS04_13245: tRNA-Arg [K14219]
ABIS04_13865: tRNA-Arg [K14219]
ABIS04_13875: tRNA-Arg [K14219]
ABIS04_13880: tRNA-Arg [K14219]
ABIS04_13885: tRNA-Arg [K14219]
ABIS04_10340: tRNA-Asn [K14220]
ABIS04_10345: tRNA-Asn [K14220]
ABIS04_10350: tRNA-Asn [K14220]
ABIS04_10355: tRNA-Asn [K14220]
ABIS04_10360: tRNA-Asn [K14220]
ABIS04_00200: tRNA-Asp [K14221]
ABIS04_00760: tRNA-Asp [K14221]
ABIS04_10525: tRNA-Asp [K14221]
ABIS04_06345: tRNA-Cys [K14222]
ABIS04_09785: tRNA-Cys [K14222]
ABIS04_03845: tRNA-Gln [K14223]
ABIS04_03850: tRNA-Gln [K14223]
ABIS04_03865: tRNA-Gln [K14223]
ABIS04_05875: tRNA-Glu [K14224]
ABIS04_05880: tRNA-Glu [K14224]
ABIS04_05885: tRNA-Glu [K14224]
ABIS04_05890: tRNA-Glu [K14224]
ABIS04_05895: tRNA-Glu [K14224]
ABIS04_05900: tRNA-Glu [K14224]
ABIS04_06340: tRNA-Gly [K14225]
ABIS04_09790: tRNA-Gly [K14225]
ABIS04_16045: tRNA-Gly [K14225]
ABIS04_16050: tRNA-Gly [K14225]
ABIS04_16055: tRNA-Gly [K14225]
ABIS04_18680: tRNA-Gly [K14225]
ABIS04_01975: tRNA-His [K14226]
ABIS04_06545: tRNA-His [K14226]
ABIS04_00655: tRNA-Ile [K14227]
ABIS04_07540: tRNA-Ile [K14227]
ABIS04_18215: tRNA-Ile [K14227]
ABIS04_02440: tRNA-Leu [K14228]
ABIS04_03840: tRNA-Leu [K14228]
ABIS04_03860: tRNA-Leu [K14228]
ABIS04_06350: tRNA-Leu [K14228]
ABIS04_09780: tRNA-Leu [K14228]
ABIS04_11825: tRNA-Leu [K14228]
ABIS04_14250: tRNA-Leu [K14228]
ABIS04_15405: tRNA-Leu [K14228]
ABIS04_11665: tRNA-Lys [K14229]
ABIS04_11670: tRNA-Lys [K14229]
ABIS04_11675: tRNA-Lys [K14229]
ABIS04_11680: tRNA-Lys [K14229]
ABIS04_11685: tRNA-Lys [K14229]
ABIS04_11690: tRNA-Lys [K14229]
ABIS04_03835: tRNA-Met [K14230]
ABIS04_03855: tRNA-Met [K14230]
ABIS04_04520: tRNA-Ile [K14230]
ABIS04_06210: tRNA-Met [K14230]
ABIS04_06215: tRNA-Met [K14230]
ABIS04_06220: tRNA-Met [K14230]
ABIS04_06225: tRNA-Met [K14230]
ABIS04_06230: tRNA-Met [K14230]
ABIS04_14245: tRNA-Met [K14230]
ABIS04_05125: tRNA-Phe [K14231]
ABIS04_15400: tRNA-Phe [K14231]
ABIS04_01980: tRNA-Pro [K14232]
ABIS04_01985: tRNA-Pro [K14232]
ABIS04_06535: tRNA-Pro [K14232]
ABIS04_06945: tRNA-Pro [K14232]
ABIS04_06270: tRNA-Ser [K14233]
ABIS04_08510: tRNA-Ser [K14233]
ABIS04_08795: tRNA-Ser [K14233]
ABIS04_13870: tRNA-Ser [K14233]
ABIS04_13890: tRNA-Ser [K14233]
ABIS04_17315: tRNA-Ser [K14233]
ABIS04_00675: tRNA-Thr [K14234]
ABIS04_05120: tRNA-Thr [K14234]
ABIS04_18675: tRNA-Thr [K14234]
ABIS04_18690: tRNA-Thr [K14234]
ABIS04_15335: tRNA-Trp [K14235]
ABIS04_10080: tRNA-Tyr [K14236]
ABIS04_10085: tRNA-Tyr [K14236]
ABIS04_10090: tRNA-Tyr [K14236]
ABIS04_18685: tRNA-Tyr [K14236]
ABIS04_05915: tRNA-Val [K14237]
ABIS04_05920: tRNA-Val [K14237]
ABIS04_05925: tRNA-Val [K14237]
ABIS04_05930: tRNA-Val [K14237]
ABIS04_05935: tRNA-Val [K14237]
ABIS04_05940: tRNA-Val [K14237]
ABIS04_09405: tRNA-Val [K14237]
ABIS04_09410: tRNA-Val [K14237]
